Steroid metabolism in Salmonella enterica subsp enterica serovar Newport str CVM 21559
Subsystem of AGORA2 Salmonella enterica subsp enterica serovar Newport str CVM 21559, a genome-scale metabolic model of Salmonella enterica subsp enterica serovar Newport str CVM 21559, version 2.01. It holds 4 reactions and 6 genes.

reaction | equation | compartment | EC | gene rule | PMID
3alpha,7alpha,24-trihydroxy-5beta-cholestanoyl-CoA oxidoreductase (NAD) | 25(S)-trihydroxycoprostanoyl-CoA + NAD+ <-> 3a,7a-Dihydroxy-5b-24-oxocholestanoyl-CoA + H+ + NADH | cytosol | - | SEEN559_RS39490 or SEEN559_RS39680 | -
cholesterol ester acylhydrolase | H2O + cholesterol ester <-> R total 2 position + cholesterol + H+ | cytosol | - | WP_000210990.1 | -
11-Deoxycorticosterone ketol-isomerase | 11-deoxycorticosterone <-> 20-Hydroxy-3-oxopregn-4-en-21-al | cytosol | - | WP_000724126.1 or SEEN559_RS27805 | -
Steryl-Sulfatase | 3beta-hydroxyandrost-5-en-17-one 3-sulfate(1-) + H2O -> 3beta-hydroxyandrost-5-en-17-one + H+ + sulfate | cytosol | 3.1.6.2 | SEEN559_RS44655 | -